Carotenoid biosynthesis in an organism or community that the file does not name
Subsystem of bin_7_acI-B2_SEED_model (celawson87/reverseEcology), a genome-scale metabolic model of an organism or community that the file does not name. It holds 3 reactions and 2 genes.
The model file names no subsystems; reactions are grouped by the subsystem or pathway that their identifiers have in BiGG, VMH, KEGG or MetaCyc, so a group may be only a fragment of its pathway.

1. Geranylgeranyl-diphosphate:geranylgeranyl-diphosphate (rxn01489_c0), EC 2.5.1.32
   2 Geranylgeranyl diphosphate => PPi + Prephytoene diphosphate  (cytosol_0)
   Genes: kb|g.261695.CDS.161 or kb|g.261695.CDS.1108

2. prephytoene diphosphate:geranylgeranyl-diphosphate (rxn05031_c0), EC 2.5.1.32
   Prephytoene diphosphate => Phytoene + PPi  (cytosol_0)
   Genes: kb|g.261695.CDS.161 or kb|g.261695.CDS.1108

3. prephytoene diphosphate:geranylgeranyl-diphosphate (rxn02945_c0), EC 2.5.1.32
   Prephytoene diphosphate => 15-cis-Phytoene + PPi  (cytosol_0)
   Genes: kb|g.261695.CDS.161 or kb|g.261695.CDS.1108